Glycerolipid metabolism in Synechococcus sp. CC9311
Subsystem of KBase model GCF_000014585.1, a genome-scale metabolic model of Synechococcus sp. CC9311. It holds 4 reactions and 6 genes.
The model file names no subsystems; reactions are grouped by the subsystem or pathway that their identifiers have in BiGG, VMH, KEGG or MetaCyc, so a group may be only a fragment of its pathway.

1. glycerol:NAD+ 2-oxidoreductase, EC 1.1.1.6
   NAD + Glycerol ⇌ NADH + H+ + Glycerone  (cytosol)
   Genes: SYNC_RS03120 and SYNC_RS04805

2. ATP:glycerol 3-phosphotransferase, EC 2.7.1.30
   ATP + Glycerol ⇌ ADP + H+ + Glycerol-3-phosphate  (cytosol)
   Genes: SYNC_RS02730

3. Glycerol:NAD+ oxidoreductase, EC 1.1.1.-, 1.1.1.1, 1.1.1.21
   NAD + Glycerol ⇌ NADH + H+ + D-Glyceraldehyde  (cytosol)
   Genes: SYNC_RS12265

4. D-Glyceraldehyde:NAD+ oxidoreductase, EC 1.2.1.3
   H2O + NAD + D-Glyceraldehyde → NADH + 2 H+ + Glycerate  (cytosol)
   Genes: SYNC_RS09560 and SYNC_RS02715